One subsystem of Achromobacter xylosoxidans GCA_001299095.1 (cristalzucsd/Achromobacter_xylosoxidans), a genome-scale metabolic model of Achromobacter xylosoxidans: 3 reactions and 3 genes.
The model file names no subsystems; reactions are grouped by the subsystem or pathway that their identifiers have in BiGG, VMH, KEGG or MetaCyc, so a group may be only a fragment of its pathway.

reaction | equation | compartment | EC | gene rule | PMID
4 Hydroxyphenylpyruvateoxygen oxidoreductase | 3-(4-Hydroxyphenyl)pyruvate + O2 → CO2 + Homogentisate | cytoplasm | 1.13.11.27 | G_CUI29683__46__1 [CUI29683.1] | -
Maleylacetoacetate isomerase | 4 Maleylacetoacetate → 4 Fumarylacetoacetate | cytoplasm | 5.2.1.2 | G_CUI45263__46__1 [CUI45263.1] | -
Fumarylacetoacetase | H2O + 4 Fumarylacetoacetate → H+ + Acetoacetate + Fumarate | cytoplasm | 3.7.1.2 | G_CUI67286__46__1 [CUI67286.1] | -

Genes: G_CUI29683__46__1, G_CUI45263__46__1, G_CUI67286__46__1

Subsystem: Tyrosine metabolism